Toluene degradation - Salmonella enterica subsp. enterica serovar Gallinarum 287/91
KEGG pathway seg00623
Organism: Salmonella enterica subsp. enterica serovar Gallinarum 287/91 (Prokaryotes > Bacteria > Enterobacteria > Salmonella)
The steps and any description are KEGG's general ones. This genome's genes are matched to them by orthology.
Class: Metabolism > Xenobiotics biodegradation and metabolism

[Reactions]
3-Chloro-2-methyldienelactone => 3-Chloro-2-methylmaleylacetate. 3-Chloro-2-methyldienelactone + H2O <=> 3-Chloro-2-methylmaleylacetate (R09220, EC 3.1.1.45). Catalysed by carboxymethylenebutenolidase: dlhH (SG3484).
2-Chloro-5-methyl-cis-dienelactone => 2-Chloro-5-methylmaleylacetate. 2-Chloro-5-methyl-cis-dienelactone + H2O <=> 2-Chloro-5-methylmaleylacetate (R09222, EC 3.1.1.45). Catalysed by carboxymethylenebutenolidase: dlhH.
